Pathway: Pyruvate metabolism - Elizabethkingia sp. M8
KEGG pathway eliz00620
Organism: Elizabethkingia sp. M8 (Prokaryotes > Bacteria > Bacteroidota > Elizabethkingia)
Projected from a reference pathway through KEGG orthologs, so not all of it need apply to this organism.
Class: Metabolism > Carbohydrate metabolism

[Pyruvate oxidation, pyruvate => acetyl-CoA (module M00307, complete in this genome)]
(1) Pyruvate + Thiamin diphosphate => 2-(alpha-Hydroxyethyl)thiamine diphosphate. Pyruvate + Thiamin diphosphate <=> 2-(alpha-Hydroxyethyl)thiamine diphosphate + CO2 (R00014, EC 1.2.4.1). Catalysed by pyruvate dehydrogenase E1 component subunit alpha: pdhA (JCR23_18070); pyruvate dehydrogenase E1 component subunit beta: JCR23_07850.
(2) 2-(alpha-Hydroxyethyl)thiamine diphosphate + Enzyme N6-(lipoyl)lysine <=> [Dihydrolipoyllysine-residue acetyltransferase] S-acetyldihydrolipoyllysine + Thiamin diphosphate (R03270, EC 1.2.4.1). Catalysed by pyruvate dehydrogenase E1 component subunit alpha: pdhA; pyruvate dehydrogenase E1 component subunit beta: JCR23_07850.
(3) [Dihydrolipoyllysine-residue acetyltransferase] S-acetyldihydrolipoyllysine <=> Acetyl-CoA + Enzyme N6-(dihydrolipoyl)lysine. Acetyl-CoA + Enzyme N6-(dihydrolipoyl)lysine <=> CoA + [Dihydrolipoyllysine-residue acetyltransferase] S-acetyldihydrolipoyllysine (R02569, EC 2.3.1.12). Catalysed by pyruvate dehydrogenase E2 component (dihydrolipoyllysine-residue acetyltransferase): JCR23_18075.
- Alternative to steps 1-3: Pyruvate => Acetyl-CoA. Pyruvate + CoA + NAD+ <=> Acetyl-CoA + CO2 + NADH + H+ (R00209, EC 1.2.1.104). Catalysed by pyruvate dehydrogenase E1 component subunit alpha: pdhA; pyruvate dehydrogenase E1 component subunit beta: JCR23_07850; dihydrolipoyl dehydrogenase: lpdA (JCR23_16250), lpdA (JCR23_01090), lpdA (JCR23_01805); pyruvate dehydrogenase E2 component (dihydrolipoyllysine-residue acetyltransferase): JCR23_18075.
(4) Enzyme N6-(dihydrolipoyl)lysine <=> Enzyme N6-(lipoyl)lysine. Enzyme N6-(dihydrolipoyl)lysine + NAD+ <=> Enzyme N6-(lipoyl)lysine + NADH + H+ (R07618, EC 1.8.1.4). Catalysed by dihydrolipoyl dehydrogenase: lpdA.

[CAM (Crassulacean acid metabolism), dark (module M00168, complete in this genome)]
(1) Phosphoenolpyruvate + CO2 => Oxaloacetate. Orthophosphate + Oxaloacetate <=> H2O + Phosphoenolpyruvate + CO2 (R00345, EC 4.1.1.31). Catalysed by phosphoenolpyruvate carboxylase: JCR23_18045.
(2) Oxaloacetate <=> (S)-Malate. (S)-Malate + NAD+ <=> Oxaloacetate + NADH + H+ (R00342, EC 1.1.1.37). Catalysed by malate dehydrogenase: JCR23_15615.

[Further reactions]
- (S)-Malate <=> Pyruvate + CO2. (S)-Malate + NADP+ <=> Pyruvate + CO2 + NADPH + H+ (R00216, EC 1.1.1.40). Catalysed by malate dehydrogenase (oxaloacetate-decarboxylating)(NADP+): JCR23_13960.
- Phosphoenolpyruvate => Pyruvate. ATP + Pyruvate <=> ADP + Phosphoenolpyruvate (R00200, EC 2.7.1.40). Catalysed by pyruvate kinase: pyk (JCR23_08420).
- Acetate <=> Acetyl adenylate. ATP + Acetate <=> Diphosphate + Acetyl adenylate (R00316, EC 6.2.1.1). Catalysed by acetyl-CoA synthetase: acs (JCR23_18385).
- Acetyl adenylate <=> Acetyl-CoA. Acetyl adenylate + CoA <=> AMP + Acetyl-CoA (R00236, EC 6.2.1.1). Catalysed by acetyl-CoA synthetase: acs.
- Acetyl-CoA => Acetoacetyl-CoA. 2 Acetyl-CoA <=> CoA + Acetoacetyl-CoA (R00238, EC 2.3.1.9). Catalysed by acetyl-CoA C-acetyltransferase: JCR23_16245, JCR23_16260, JCR23_00335.
- Acetyl-CoA => (S)-Malate. (S)-Malate + CoA <=> Acetyl-CoA + H2O + Glyoxylate (R00472, EC 2.3.3.9). Catalysed by malate synthase: aceB (JCR23_15180).
- Pyruvate => Acetate. Pyruvate + Ubiquinone + H2O <=> Acetate + Ubiquinol + CO2 (R03145, EC 1.2.5.1). Catalysed by pyruvate dehydrogenase (quinone): JCR23_01715.
- Acetyl-CoA => Malonyl-CoA. ATP + Acetyl-CoA + HCO3- <=> ADP + Orthophosphate + Malonyl-CoA (R00742, EC 6.4.1.2). Catalysed by acetyl-CoA carboxylase, biotin carboxylase subunit: accC (JCR23_08765); acetyl-CoA carboxylase carboxyl transferase subunit alpha: JCR23_08820; acetyl-CoA carboxylase carboxyl transferase subunit beta: accD (JCR23_11050); acetyl-CoA carboxylase biotin carboxyl carrier protein: accB (JCR23_08760).
- Acetyl-CoA => alpha-Isopropylmalate. alpha-Isopropylmalate + CoA <=> Acetyl-CoA + 3-Methyl-2-oxobutanoic acid + H2O (R01213, EC 2.3.3.13). Catalysed by 2-isopropylmalate synthase: JCR23_01970.
- Oxaloacetate <=> Phosphoenolpyruvate. ATP + Oxaloacetate <=> ADP + Phosphoenolpyruvate + CO2 (R00341, EC 4.1.1.49). Catalysed by phosphoenolpyruvate carboxykinase (ATP): pckA (JCR23_12060).
- Phosphoenolpyruvate => Pyruvate. Nucleoside triphosphate + Pyruvate <=> NDP + Phosphoenolpyruvate (R02320, EC 2.7.1.40). Catalysed by pyruvate kinase: pyk.
- (S)-Malate <=> Fumarate. (S)-Malate <=> Fumarate + H2O (R01082, EC 4.2.1.2). Catalysed by fumarate hydratase, class I: JCR23_11320; fumarate hydratase, class II: fumC (JCR23_11305).
- (S)-Malate <=> Oxaloacetate. (S)-Malate + FAD <=> Oxaloacetate + FADH2 (R01257, EC 1.1.5.4). Catalysed by malate dehydrogenase (quinone): mqo (JCR23_03590).
- Ethanol <=> Acetaldehyde. Ethanol + NADP+ <=> Acetaldehyde + NADPH + H+ (R00746, EC 1.1.1.2). Catalysed by alcohol dehydrogenase (NADP+): JCR23_16825.
- Acetaldehyde <=> Acetate. Acetaldehyde + NADP+ + H2O <=> Acetate + NADPH + H+ (R00711, EC 1.2.1.-). Catalysed by aldehyde dehydrogenase: JCR23_06680.
- Ethanol <=> Acetaldehyde. Ethanol + NAD+ <=> Acetaldehyde + NADH + H+ (R00754, EC 1.1.1.1). Catalysed by alcohol dehydrogenase, propanol-preferring: adhP (JCR23_06675).
- (R)-S-Lactoylglutathione => (R)-Lactate. (R)-S-Lactoylglutathione + H2O <=> Glutathione + (R)-Lactate (R01736, EC 3.1.2.6). Catalysed by hydroxyacylglutathione hydrolase: JCR23_14610, JCR23_14685, JCR23_14760, JCR23_08080, JCR23_09675, JCR23_16450.
- (R)-S-Lactoylglutathione <=> Methylglyoxal. (R)-S-Lactoylglutathione <=> Glutathione + Methylglyoxal (R02530, EC 4.4.1.5). Catalysed by lactoylglutathione lyase: JCR23_00570.

[Compounds on the reference map, across all species]
Pyruvate; Acetyl-CoA; Acetate; Oxaloacetate; Succinate; Formate; Thiamin diphosphate; Phosphoenolpyruvate; Malonyl-CoA; Acetaldehyde; Fumarate; (S)-Malate; (S)-Lactate; Acetyl phosphate; (R)-Lactate; Acetoacetyl-CoA; (S)-Lactaldehyde; Ethanol; Methylglyoxal; (R)-Lactaldehyde; (R)-2-Hydroxybutane-1,2,4-tricarboxylate; (R)-2-Ethylmalate; alpha-Isopropylmalate; Acetylenedicarboxylate; (R)-S-Lactoylglutathione; 2-Hydroxyethylenedicarboxylate; 2-(alpha-Hydroxyethyl)thiamine diphosphate; Acetyl adenylate; 2-Propylmalate; Enzyme N6-(lipoyl)lysine; Enzyme N6-(dihydrolipoyl)lysine; [Dihydrolipoyllysine-residue acetyltransferase] S-acetyldihydrolipoyllysine

[Modules complete in this genome]
- CAM (Crassulacean acid metabolism), dark (M00168)
- Pyruvate oxidation, pyruvate => acetyl-CoA (M00307)

[Related pathways]
- Glycolysis / Gluconeogenesis; Citrate cycle (TCA cycle); Fatty acid biosynthesis; Alanine, aspartate and glutamate metabolism; Glycine, serine and threonine metabolism; Valine, leucine and isoleucine biosynthesis; Lysine biosynthesis; Glyoxylate and dicarboxylate metabolism; Propanoate metabolism; Butanoate metabolism; Nicotinate and nicotinamide metabolism
